Pathway: Nucleotide excision repair - Mycoplasmopsis bovis PG45
KEGG pathway mbv03420
Organism: Mycoplasmopsis bovis PG45 (Prokaryotes > Bacteria > Mycoplasmatota > Mycoplasmopsis)
Projected from a reference pathway through KEGG orthologs, so not all of it need apply to this organism.
Class: Genetic Information Processing > Replication and repair

[Genes]
* uvrA (MBOVPG45_0470): excinuclease ABC, [K03701]
* uvrB (MBOVPG45_0469): excinuclease ABC, [K03702]
* uvrC (MBOVPG45_0314): excinuclease ABC, [K03703]
